One subsystem of modelPP_Glucoseoxidase (edkerk/pcSecYeastSpecies), a genome-scale metabolic model of Komagataella phaffii GS115: 3 reactions.
The model file names no subsystems; reactions are grouped by the subsystem or pathway that their identifiers have in BiGG, VMH, KEGG or MetaCyc, so a group may be only a fragment of its pathway.

1. C-4 sterol methyl oxidase (4-methylzymosterol)
   2 H+ + 3 Oxygen + 3 NADPH + 4-methylzymosterol → 4 H2O + 3 NADP + zymosterol intermediate 1 (4alpha-carboxy-5alpha-cholesta-8,24-dien-3beta-ol)  (cytoplasm)

2. C-3 sterol dehydrogenase (zymosterol), EC 5.3.3.1
   NAD+ + zymosterol intermediate 1 (4alpha-carboxy-5alpha-cholesta-8,24-dien-3beta-ol) → CO2 + NADH + zymosterol intermediate 2  (cytoplasm)

3. C-3 sterol keto reductase (zymosterol)
   H+ + NADPH + zymosterol intermediate 2 → NADP + zymosterol  (cytoplasm)

Subsystem: Sterol Metabolism